L-glutamate degradation XI (reductive Stickland reaction) in an organism or community that the file does not name
Subsystem of MGYG000314960.gff (ParkinsonLab/ChickenGIT_modeling), a genome-scale metabolic model of an organism or community that the file does not name. It holds 5 reactions and 1 gene.

reaction | equation | compartment | EC | gene rule | PMID
rxn00875_c0: Butanoyl-CoA:acetate CoA-transferase | Acetate + Butyryl-CoA <=> Acetyl-CoA + Butyrate | cytosol | 2.8.3.1, 2.8.3.8 | MGYG000314960_8_42586_41039 | -
rxn00990_c0: Acetoacetyl-CoA:acetate CoA-transferase | Acetate + Acetoacetyl-CoA <=> Acetyl-CoA + Acetoacetate | cytosol | 2.8.3.1, 2.8.3.8 | MGYG000314960_8_42586_41039 | -
rxn07623_c0: 3-hydroxy-5-oxohexanoyl-CoA:acetate CoA-transferase | H+ + Acetyl-CoA + 3-Hydroxy-5-oxohexanoate <=> Acetate + 3-Hydroxy-5-oxohexanoyl-CoA | cytosol | 2.8.3.1, 2.8.3.8 | MGYG000314960_8_42586_41039 | -
rxn05833_c0: Acyl-CoA:acetate CoA-transferase | Acetate + Acyl-CoA => H+ + Acetyl-CoA + Alkanate | cytosol | 2.8.3.1, 2.8.3.8 | MGYG000314960_8_42586_41039 | -
rxn08733_c0: Acetyl-CoA:hexanoate-CoA transferase | Acetyl-CoA + Hexanoate <=> Acetate + Hexanoyl-CoA | cytosol | 2.8.3.1, 2.8.3.8 | MGYG000314960_8_42586_41039 | -